R_gnavus (DriesClose/Validation-PaRMMoSaHN): sucrose biosynthesis II
Organism: an organism or community that the file does not name
20 reactions and 8 genes.

- Ribose 1-phosphate ⇌ ribose-5-phosphate in the cytosol. D-Ribose 1,5-phosphomutase (EC 5.4.2.7, 2.7.5.6), encoded by BPNJPA_00425 or BPNJPA_02975.
- beta-D-Glucose + ATP → H+ + ADP + beta-D-Glucose 6-phosphate in the cytosol. ATP:beta-D-glucose 6-phosphotransferase (EC 2.7.1.1, 2.7.1.2), encoded by BPNJPA_02350 or BPNJPA_04840.
- D-glucose-6-phosphate ⇌ beta-D-Glucose 6-phosphate in the cytosol. alpha-D-Glucose 6-phosphate ketol-isomerase (EC 5.3.1.9), encoded by BPNJPA_03435.
- beta-D-Glucose 6-phosphate ⇌ D-fructose-6-phosphate in the cytosol. beta-D-Glucose 6-phosphate ketol-isomerase (EC 5.3.1.9), encoded by BPNJPA_03435.
- D-glucose-6-phosphate ⇌ D-fructose-6-phosphate in the cytosol. D-glucose-6-phosphate aldose-ketose-isomerase (EC 5.3.1.9), encoded by BPNJPA_03435.
- Glucose-1-phosphate ⇌ beta-D-Glucose 6-phosphate in the cytosol. alpha-D-glucose 1,6-phosphomutase (EC 5.4.2.2, 2.7.5.1), encoded by BPNJPA_02975.
- alpha-D-Hexose 1-phosphate ⇌ alpha-D-Hexose 6-phosphate in the cytosol. alpha-D-Hexose 1-phosphate 1,6-phosphomutase (EC 5.4.2.2, 2.7.5.1), encoded by BPNJPA_02975.
- Phosphate + Starch → Glucose-1-phosphate + Amylose in the cytosol. 1,4-alpha-D-Glucan:orthophosphate alpha-D-glucosyltransferase (EC 2.4.1.1), encoded by BPNJPA_01015 or BPNJPA_03640.
- UTP + Glucose-1-phosphate ⇌ PPi + UDP-glucose in the cytosol. UTP:alpha-D-glucose-1-phosphate uridylyltransferase (EC 2.7.7.64, 2.7.7.9), no gene assigned.
- Glucose-1-phosphate ⇌ D-glucose-6-phosphate in the cytosol. alpha-D-Glucose 1-phosphate 1,6-phosphomutase (EC 5.4.2.2, 2.7.5.1), encoded by BPNJPA_02975.
- Phosphate + branching glycogen ⇌ Glucose-1-phosphate + glycogen(n-1)branch in the cytosol. glycogen phosphorylase (EC 2.4.1.1), encoded by BPNJPA_01015 or BPNJPA_03640.
- Maltose + Amylotriose ⇌ D-Glucose + Maltotetraose in the cytosol. Amylomaltase (maltotriose) (EC 2.4.1.25, 2.4.1.3), encoded by BPNJPA_01010.
- D-Glucose + ATP → H+ + ADP + D-glucose-6-phosphate in the cytosol. ATP:D-glucose 6-phosphotransferase (EC 2.7.1.1, 2.7.1.2), encoded by BPNJPA_02350 or BPNJPA_04840.
- Maltose + Maltotetraose ⇌ D-Glucose + Maltopentaose in the cytosol. Amylomaltase (maltotetraose) (EC 2.4.1.25, 2.4.1.3), encoded by BPNJPA_01010.
- Maltose + Maltopentaose ⇌ D-Glucose + Maltohexaose in the cytosol. Amylomaltase (maltopentaose) (EC 2.4.1.25, 2.4.1.3), encoded by BPNJPA_01010.
- Maltose + Maltohexaose ⇌ D-Glucose + Maltoheptaose in the cytosol. Amylomaltase (maltohexaose) (EC 2.4.1.25, 2.4.1.3), encoded by BPNJPA_01010.
- Ribose 1-phosphate ⇌ alpha-D-Ribose 5-phosphate in the cytosol. D-Ribose 1,5-phosphomutase (EC 5.4.2.7, 2.7.5.6), encoded by BPNJPA_00425 or BPNJPA_02975.
- ATP + ALPHA-D-GLUCOSE → H+ + ADP + 6-O-phosphonato-alpha-D-glucopyranose in the cytosol. ATP:alpha-D-glucose 6-phosphotransferase (EC 2.7.1.1, 2.7.1.2), encoded by BPNJPA_02350 or BPNJPA_04840.
- 6-O-phosphonato-alpha-D-glucopyranose ⇌ 6-O-phosphonato-beta-D-fructofuranose in the cytosol. alpha-D-Glucose 6-phosphate ketol-isomerase (EC 5.3.1.9), encoded by BPNJPA_03435.
- Phosphate + Dextrin → Glucose-1-phosphate + Amylose in the cytosol. R06185 (EC 2.4.1.1), encoded by BPNJPA_01015 or BPNJPA_03640.

Genes: BPNJPA_02350, BPNJPA_04840, BPNJPA_03435, BPNJPA_02975, BPNJPA_00425, BPNJPA_01015, BPNJPA_03640, BPNJPA_01010